Lactobacillus aviarius strain UMNLAv76 (Tjmoutinho/Lactobacillus), a genome-scale metabolic model of Ligilactobacillus aviarius: subsystems with one or two reactions
The model file names no subsystems; reactions are grouped by the subsystem or pathway that their identifiers have in BiGG, VMH, KEGG or MetaCyc, so a group may be only a fragment of its pathway.

- ATP + D-fructose-6-phosphate <=> ADP + H+ + D-fructose-1,6-bisphosphate in the cytosol. ATP:D-fructose-6-phosphate 1-phosphotransferase (EC 2.7.1.11), encoded by 1606__SBML_DOTASBML_DOT__peg_._796 or (1606__SBML_DOTASBML_DOT__peg_._544 or 1606__SBML_DOTASBML_DOT__peg_._852).
- D-fructose-1,6-bisphosphate <=> Glycerone-phosphate + Glyceraldehyde3-phosphate in the cytosol. D-fructose-1,6-bisphosphate D-glyceraldehyde-3-phosphate-lyase (glycerone-phosphate-forming) (EC 4.1.2.13), encoded by 1606__SBML_DOTASBML_DOT__peg_._1010.
Subsystem: Methane metabolism

- H2O + PPi => 2 Phosphate + H+ in the cytosol. diphosphate phosphohydrolase (EC 3.6.1.1), encoded by 1606__SBML_DOTASBML_DOT__peg_._174.
Subsystem: (aminomethyl)phosphonate degradation

- H2O + NAD + D-Erythrose4-phosphate => NADH + 2 H+ + 4-Phosphoerythronate in the cytosol. D-erythrose 4-phosphate:NAD+ oxidoreductase (EC 1.2.1.72), encoded by 1606__SBML_DOTASBML_DOT__peg_._1243 or 1606__SBML_DOTASBML_DOT__peg_._697 or 1606__SBML_DOTASBML_DOT__peg_._858.
- L-Glutamine + Glyceraldehyde3-phosphate + D-Ribulose5-phosphate => 3 H2O + Phosphate + Pyridoxal phosphate + L-Glutamate + H+ in the cytosol. Pyridoxal 5-phosphate synthase, no gene assigned.
Subsystem: Vitamin B6 metabolism

- H2O + N-Acetyl-beta-alanine <=> Acetate + beta-Alanine in the cytosol. N-Acetyl-beta-alanine amidohydrolase (EC 3.5.1.21), encoded by 1606__SBML_DOTASBML_DOT__peg_._1524.
- L-Aspartate + H+ => CO2 + beta-Alanine in the cytosol. L-aspartate 1-carboxy-lyase (beta-alanine-forming) (EC 4.1.1.11, 4.1.1.15), encoded by 1606__SBML_DOTASBML_DOT__peg_._1131 or 1606__SBML_DOTASBML_DOT__peg_._1303.
Subsystem: beta-Alanine metabolism

- CTP + Ciliatine <=> PPi + H+ + CMPciliatine in the cytosol. CTP:ethanolamine-phosphate cytidylyltransferase (EC 2.7.7.14), encoded by 1606__SBML_DOTASBML_DOT__peg_._642.
Subsystem: Phosphonate and phosphinate metabolism

- ATP + Acetate <=> ADP + Acetylphosphate in the cytosol. ATP:acetate phosphotransferase (EC 2.7.2.1, 2.7.2.15), encoded by 1606__SBML_DOTASBML_DOT__peg_._691 or 1606__SBML_DOTASBML_DOT__peg_._786 or 1606__SBML_DOTASBML_DOT__peg_._888.
- Phosphate + Acetyl-CoA <=> CoA + Acetylphosphate in the cytosol. acetyl-CoA:phosphate acetyltransferase (EC 2.3.1.8), encoded by 1606__SBML_DOTASBML_DOT__peg_._708.
Subsystem: Taurine and hypotaurine metabolism

- H2O + Inositol 1-phosphate => Phosphate + L-Inositol in the cytosol. 1D-myo-Inositol 1-phosphate phosphohydrolase (EC 3.1.3.25), encoded by 1606__SBML_DOTASBML_DOT__peg_._72.
- H2O + Inositol 4-phosphate => Phosphate + L-Inositol in the cytosol. 1D-myo-Inositol 4-phosphate phosphohydrolase (EC 3.1.3.25), encoded by 1606__SBML_DOTASBML_DOT__peg_._72.
Subsystem: Inositol phosphate metabolism

- H2O + NAD + beta-Alanopine <=> NADH + Pyruvate + H+ + beta-Alanine in the cytosol. N-(D-1-carboxyethyl)-beta-alanine:NAD+ oxidoreductase (beta-alanine-forming) (EC 1.5.1.26), encoded by 1606__SBML_DOTASBML_DOT__peg_._407.
Subsystem: pyruvate fermentation to opines

- H2O + 2 H+ + Citrulline <=> CO2 + NH3 + Ornithine in the cytosol. L-Citrulline N5-carbamoyldihydrolase (EC 3.5.1.20), encoded by 1606__SBML_DOTASBML_DOT__peg_._1134.
Subsystem: L-proline biosynthesis II (from arginine)

- UDP-N-acetyl-D-mannosamine + Undecaprenyl diphospho N-acetyl-glucosamine <=> UDP + N-Acetyl-beta-D-mannosaminyl-1,4-N-acetyl-D- glucosaminyldiphosphoundecaprenol in the cytosol. UDP-N-acetyl-D-mannosamine:N-acetyl-beta-D-glucosaminyldiphosphoundecaprenol beta-1,4-N-acetylmannosaminyltransferase (EC 2.4.1.187), encoded by 1606__SBML_DOTASBML_DOT__peg_._479.
Subsystem: poly(ribitol phosphate) wall teichoic acid biosynthesis I (B. subtilis)

- 2 Sucrose <=> D-Glucose + 1F-beta-D-Fructosylsucrose in the cytosol. sucrose:sucrose 1'-beta-D-fructosyltransferase (EC 2.4.1.99), encoded by 1606__SBML_DOTASBML_DOT__peg_._480.
Subsystem: fructan biosynthesis

- Glycerol [cytosol] <=> Glycerol [extracellular]. glycerol transport in/out via diffusion reversible, encoded by 1606__SBML_DOTASBML_DOT__peg_._925.
Subsystem: glycerol degradation I

- ATP + Dephospho-CoA <=> Adenine + 2'-(5''-triphosphoribosyl)-3'-dephospho-CoA in the cytosol. ATP:3'-dephospho-CoA 5-triphosphoribosyltransferase (EC 2.4.2.52, 2.7.8.25), encoded by 1606__SBML_DOTASBML_DOT__peg_._734.
Subsystem: citrate lyase activation

- L-3-Aminobutyryl-CoA <=> NH3 + H+ + Crotonyl-CoA in the cytosol. L-3-Aminobutyryl-CoA ammonia-lyase (EC 4.3.1.14), encoded by 1606__SBML_DOTASBML_DOT__peg_._773.
- 2-Oxo-6-aminocaproate => H2O + H+ + delta1-Piperideine-2-carboxylate in the cytosol. 6-Amino-2-oxohexanoate cyclation, no gene assigned.
Subsystem: Lysine degradation

- L-Arginine + Glyceraldehyde3-phosphate <=> Phosphate + H+ + L-N2-(2-Carboxyethyl)arginine in the cytosol. rxn03762 (EC 2.5.1.66), encoded by 1606__SBML_DOTASBML_DOT__peg_._269 or 1606__SBML_DOTASBML_DOT__peg_._744.
Subsystem: Clavulanic acid biosynthesis

- Sedoheptulose 1,7-bisphosphate <=> Glycerone-phosphate + D-Erythrose4-phosphate in the cytosol. Sedoheptulose 1,7-bisphosphate D-glyceraldehyde-3-phosphate-lyase (EC 4.1.2.-, 4.1.2.13), encoded by 1606__SBML_DOTASBML_DOT__peg_._1010.
- Phosphate + D-fructose-6-phosphate => H2O + Acetylphosphate + D-Erythrose4-phosphate in the cytosol. D-fructose-6-phosphate D-erythrose-4-phosphate-lyase (adding phosphate; acetyl-phosphate-forming) (EC 4.1.2.22), encoded by 1606__SBML_DOTASBML_DOT__peg_._372 or 1606__SBML_DOTASBML_DOT__peg_._373.
Subsystem: Carbon fixation in photosynthetic organisms

- H2O + Acetyl-CoA + Acetoacetyl-CoA => CoA + H+ + HMG-CoA in the cytosol. acetyl-CoA:acetoacetyl-CoA C-acetyltransferase (thioester-hydrolysing, carboxymethyl-forming) (EC 2.3.3.10, 4.1.3.5), encoded by 1606__SBML_DOTASBML_DOT__peg_._97.
Subsystem: Synthesis and degradation of ketone bodies

- CMP + 2 H+ + Plasmenylethanolamine <=> CDPethanolamine + 1-Alkenyl-2-acylglycerol in the cytosol. rxn07261 (EC 2.7.8.1), encoded by 1606__SBML_DOTASBML_DOT__peg_._46.
- CDPethanolamine + 1-Alkyl-2-acylglycerol <=> CMP + 2 H+ + 1-Alkyl-2-acylglycerophosphoethanolamine in the cytosol. CDPethanolamine:1-alkyl-2-acylglycerol ethanolaminephosphotransferase (EC 2.7.8.1), encoded by 1606__SBML_DOTASBML_DOT__peg_._46.
Subsystem: Ether lipid metabolism

- ATP + Lipoate <=> PPi + Lipoyl-AMP in the cytosol. ATP:lipoate adenylyltransferase (EC 2.7.7.63), encoded by 1606__SBML_DOTASBML_DOT__peg_._573.
Subsystem: Lipoic acid metabolism

- UDP-galactose + Undecaprenylphosphate <=> UMP + alpha-D-Galactosyl-diphosphoundecaprenol in the cytosol. UDP galactose:undecaprenyl-phosphate galactose phosphotransferase (EC 2.7.8.6), encoded by 1606__SBML_DOTASBML_DOT__peg_._1118 or 1606__SBML_DOTASBML_DOT__peg_._523.
Subsystem: succinoglycan biosynthesis

- H2O + GTP => Formate + H+ + 7,8-Dihydroneopterin 3'-triphosphate in the cytosol. GTP 7,8-8,9-dihydrolase (EC 3.5.4.16), encoded by 1606__SBML_DOTASBML_DOT__peg_._729.
- 1-4-Dihydroxy-2-naphthoate + Farnesylfarnesylgeraniol => CO2 + PPi + 2-Demethylmenaquinol 8 in the cytosol. 1,4-dihydroxy-2-naphthoate octaprenyltransferase (EC 2.5.1.74), no gene assigned.
Subsystem: superpathway of chorismate metabolism

- NAD + trans-3-Chloro-2-propene-1-ol <=> NADH + H+ + 3-Chloroallyl aldehyde in the cytosol. trans-3-Chloro-2-propene-1-ol:NAD+ oxidoreductase (EC 1.1.1.1), encoded by 1606__SBML_DOTASBML_DOT__peg_._959 or 1606__SBML_DOTASBML_DOT__peg_._960.
- NAD + cis-3-Chloro-2-propene-1-ol <=> NADH + H+ + cis-3-Chloroallyl aldehyde in the cytosol. cis-3-Chloro-2-propene-1-ol:NAD+ oxidoreductase (EC 1.1.1.1), encoded by 1606__SBML_DOTASBML_DOT__peg_._959 or 1606__SBML_DOTASBML_DOT__peg_._960.
Subsystem: Chloroalkane and chloroalkene degradation

- S-Adenosyl-L-methionine + Apigenin <=> S-Adenosyl-homocysteine + H+ + Acacetin in the cytosol. S-Adenosyl-L-methionine:5,7,4'-trihydroxyflavone 4'-O-methyltransferase (EC 2.1.1.75), encoded by 1606__SBML_DOTASBML_DOT__peg_._291.
Subsystem: Flavone and flavonol biosynthesis

- ACTN <=> (S)-Acetoin in the cytosol. (R)-Acetoin racemase (EC 5.1.2.4), encoded by 1606__SBML_DOTASBML_DOT__peg_._374.
Subsystem: Butanoate metabolism

- Isopentenyldiphosphate + Farnesyldiphosphate => PPi + H+ + trans,trans,cis-Geranylgeranyl diphosphate in the cytosol. Farnesyl diphosphate:Isopentenyl diphosphate farnesyl cistransferase (EC 2.5.1.-), encoded by 1606__SBML_DOTASBML_DOT__peg_._570.
Subsystem: rubber biosynthesis

- H2O + NADP + Nitrite <=> NADPH + H+ + Nitrate in the cytosol. nitrite:NADP+ oxidoreductase (EC 1.7.1.2, 1.7.1.3), encoded by 1606__SBML_DOTASBML_DOT__peg_._1100.
Subsystem: Nitrogen metabolism

- DMAPP + Leachianone G <=> PPi + H+ + Sophoraflavanone G in the cytosol. dimethylallyl-diphosphate:leachianone-G 2''-dimethylallyltransferase (EC 2.5.1.71), encoded by 1606__SBML_DOTASBML_DOT__peg_._609.
Subsystem: sophoraflavanone G biosynthesis

- NAD + (2-Naphthyl)methanol <=> NADH + H+ + 2-Naphthaldehyde in the cytosol. (2-naphthyl)methanol:NAD+ oxidoreductase (EC 1.1.1.1), encoded by 1606__SBML_DOTASBML_DOT__peg_._959 or 1606__SBML_DOTASBML_DOT__peg_._960.
- NAD + 1-Naphthalenemethanol <=> NADH + H+ + 1-Naphthaldehyde in the cytosol. 1-hydroxymethylnaphthalene:NAD+ oxidoreductase (EC 1.1.1.1), encoded by 1606__SBML_DOTASBML_DOT__peg_._959 or 1606__SBML_DOTASBML_DOT__peg_._960.
Subsystem: Naphthalene degradation

- NAD + 1-Alcohol <=> NADH + H+ + RCHO in the cytosol. primary_alcohol:NAD+ oxidoreductase (EC 1.1.1.1, 1.1.1.71), encoded by 1606__SBML_DOTASBML_DOT__peg_._959 or 1606__SBML_DOTASBML_DOT__peg_._960.
- 2 Acetyl-CoA => CoA + Acetoacetyl-CoA in the cytosol. Acetyl-CoA:acetyl-CoA C-acetyltransferase (EC 2.3.1.9), no gene assigned.
Subsystem: Fatty Acid Degradation

- L-Glutamate + Formamide => H2O + N-Formimino-L-glutamate in the cytosol. N-Formimino-L-glutamate formiminohydrolase (EC 3.5.3.8), encoded by 1606__SBML_DOTASBML_DOT__peg_._160.
- L-Glutamate + 5-Formiminotetrahydrofolate <=> Tetrahydrofolate + N-Formimino-L-glutamate in the cytosol. 5-Formiminotetrahydrofolate:L-glutamate N-formiminotransferase (EC 2.1.2.5), encoded by 1606__SBML_DOTASBML_DOT__peg_._601.
Subsystem: Histidine metabolism

- NAD + 6-Phospho-D-gluconate <=> NADH + CO2 + D-Ribulose5-phosphate in the cytosol. rxn11040 (EC 1.1.1.343, 1.1.1.44), encoded by 1606__SBML_DOTASBML_DOT__peg_._92.
Subsystem: heterolactic fermentation

- ADP [cytosol] + Phosphate [cytosol] + 4 H+ [extracellular] <=> H2O [cytosol] + ATP [cytosol] + 3 H+ [cytosol]. F(1)-ATPase (EC 3.6.3.14, 7.1.2.2), encoded by 1606__SBML_DOTASBML_DOT__peg_._738 and 1606__SBML_DOTASBML_DOT__peg_._739 and 1606__SBML_DOTASBML_DOT__peg_._740 and 1606__SBML_DOTASBML_DOT__peg_._741 and 1606__SBML_DOTASBML_DOT__peg_._742.
Subsystem: ATP biosynthesis

- L-Alanine <=> D-Alanine in the cytosol. alanine racemase (EC 5.1.1.1), encoded by 1606__SBML_DOTASBML_DOT__peg_._815 or 1606__SBML_DOTASBML_DOT__peg_._39.
- ATP + 2 D-Alanine => ADP + Phosphate + H+ + Ala-Ala in the cytosol. D-AlanineD-Alanine ligase (ADP-forming) (EC 6.3.2.4), no gene assigned.
Subsystem: D-Alanine metabolism

- L-Malate <=> H2O + Fumarate in the cytosol. (S)-malate hydro-lyase (fumarate-forming) (EC 4.2.1.2), encoded by 1606__SBML_DOTASBML_DOT__peg_._290.
Subsystem: Citrate cycle (TCA cycle)

- CTP + KDO => PPi + H+ + CMP-KDO in the cytosol. CTP:3-deoxy-D-manno-octulosonate cytidylyltransferase (EC 2.7.7.38), encoded by 1606__SBML_DOTASBML_DOT__peg_._569.
Subsystem: Lipopolysaccharide biosynthesis

- D-Lactate + Ubiquinone-8 => Pyruvate + Ubiquinol-8 in the cytosol. D-lactate dehydrogenase (EC 1.1.-.-, 1.1.2.4, 1.1.5.-), encoded by 1606__SBML_DOTASBML_DOT__peg_._120 or 1606__SBML_DOTASBML_DOT__peg_._1492.
Subsystem: superpathway of methylglyoxal degradation

- H2O + 3-Ketolactose <=> beta-D-Glucose + 3-Keto-beta-D-galactose in the cytosol. 3-Ketolactose galactohydrolase (EC 3.2.1.23), encoded by 1606__SBML_DOTASBML_DOT__peg_._1406.
Subsystem: lactose degradation II

- Violaxanthin <=> Neoxanthin in the cytosol. violaxanthin-neoxanthin isomerase (epoxide-opening) (EC 5.3.99.9), encoded by 1606__SBML_DOTASBML_DOT__peg_._1020 or 1606__SBML_DOTASBML_DOT__peg_._1108 or 1606__SBML_DOTASBML_DOT__peg_._488.
- 9'-cis-Neoxanthin <=> 9-cis-Violaxanthin in the cytosol. violaxanthin-neoxanthin isomerase (epoxide-opening) (EC 5.3.99.9), encoded by 1606__SBML_DOTASBML_DOT__peg_._1020 or 1606__SBML_DOTASBML_DOT__peg_._1108 or 1606__SBML_DOTASBML_DOT__peg_._488.
Subsystem: Carotenoid biosynthesis

- (Z)-Phenylacetaldehyde oxime <=> H2O + Benzyl cyanide in the cytosol. (Z)-phenylacetaldehyde-oxime hydro-lyase (EC 4.99.1.7), encoded by 1606__SBML_DOTASBML_DOT__peg_._815.
Subsystem: Cyanoamino acid metabolism

- NADH + H+ + Chloral hydrate <=> H2O + NAD + Trichloroethanol in the cytosol. Trichloroethanol:NAD+ oxidoreductase (EC 1.1.1.1), encoded by 1606__SBML_DOTASBML_DOT__peg_._959 or 1606__SBML_DOTASBML_DOT__peg_._960.
Subsystem: Metabolism of xenobiotics by cytochrome P450

- Phosphate + H+ + GDP-L-galactose <=> GDP + L-Galactose 1-phosphate in the cytosol. rxn07493 (EC 2.7.7.-, 2.7.7.69), encoded by 1606__SBML_DOTASBML_DOT__peg_._410.
Subsystem: Ascorbate and aldarate metabolism

- CMP-N-acetylneuraminate + GM3 <=> CMP + H+ + GD3 in the cytosol. CMP-N-acetylneuraminate:alpha-N-acetylneuraminyl-2,3-beta-D-galactoside alpha-2,8-N-acetylneuraminyltransferase (EC 2.4.99.8), encoded by 1606__SBML_DOTASBML_DOT__peg_._111.
- H2O + GM1 <=> Galactose + GM2 in the cytosol. D-Galactosyl-N-acetyl-D-galactosaminyl-(N-acetylneuraminyl)-D- galactosyl-D-glucosylceramide galactohydrolase (EC 3.2.1.23), encoded by 1606__SBML_DOTASBML_DOT__peg_._1406.
Subsystem: Glycosphingolipid biosynthesis - ganglio series

- H+ + 4-Carboxymuconolactone => CO2 + 3-oxoadipate-enol-lactone in the cytosol. 4-Carboxymuconolactone carboxy-lyase (EC 4.1.1.44), encoded by 1606__SBML_DOTASBML_DOT__peg_._930.
- H2O + NAD + CO2 + Quinol => NADH + O2 + 2 H+ + 4-Hydroxybenzoate in the cytosol. 4-hydroxybenzoate,NADH:oxygen oxidoreductase (1-hydroxylating, decarboxylating) (EC 1.14.13.64), no gene assigned.
Subsystem: Benzoate degradation

- NAD + Glycerol <=> NADH + H+ + D-Glyceraldehyde in the cytosol. Glycerol:NAD+ oxidoreductase (EC 1.1.1.-, 1.1.1.1, 1.1.1.21), encoded by 1606__SBML_DOTASBML_DOT__peg_._959 or 1606__SBML_DOTASBML_DOT__peg_._960.
Subsystem: Glycerolipid metabolism

- PRPP + 5-FU <=> PPi + 5-Fluorouridine monophosphate in the cytosol. 5-fluorouridine monophosphate:diphosphate phospho-alpha-D-ribosyl-transferase (EC 2.4.2.10), encoded by 1606__SBML_DOTASBML_DOT__peg_._157.
- H2O + H+ + 5'-Deoxy-5-fluorocytidine <=> NH3 + Doxifluridine in the cytosol. 5'-deoxy-5-fluorocytidine aminohydrolase (EC 3.5.4.5), encoded by 1606__SBML_DOTASBML_DOT__peg_._108.
Subsystem: Drug metabolism - other enzymes

- CO2 + 2-Oxobutyrate <=> H+ + Methyloxaloacetate in the cytosol. methyloxaloacetate carboxy-lyase (2-oxobutanoate-forming) (EC 4.1.1.3), encoded by 1606__SBML_DOTASBML_DOT__peg_._138.
Subsystem: C5-Branched dibasic acid metabolism

- NAD + 3,4-Dihydroxyphenylethyleneglycol <=> NADH + H+ + 3,4-Dihydroxymandelaldehyde in the cytosol. 3,4-Dihydroxyphenylethyleneglycol:NAD+ oxidoreductase (EC 1.1.1.1), encoded by 1606__SBML_DOTASBML_DOT__peg_._959 or 1606__SBML_DOTASBML_DOT__peg_._960.
Subsystem: Tyrosine metabolism

- ATP + Sedoheptulose7-phosphate <=> ADP + H+ + Sedoheptulose 1,7-bisphosphate in the cytosol. ATP:Sedoheptulose 7-phosphate 1-phosphotransferase (EC 2.7.1.11), encoded by 1606__SBML_DOTASBML_DOT__peg_._796 or (1606__SBML_DOTASBML_DOT__peg_._544 or 1606__SBML_DOTASBML_DOT__peg_._852).
Subsystem: sedoheptulose bisphosphate bypass

- Pyruvate + H+ <=> CO2 + Acetaldehyde in the cytosol. pyruvate carboxy-lyase (acetaldehyde-forming) (EC 4.1.1.1), encoded by 1606__SBML_DOTASBML_DOT__peg_._912 or 1606__SBML_DOTASBML_DOT__peg_._912.
Subsystem: pyruvate fermentation to ethanol II

- NADP + D-glucose-6-phosphate <=> NADPH + H+ + 6-phospho-D-glucono-1-5-lactone in the cytosol. D-glucose-6-phosphate:NADP+ 1-oxidoreductase (EC 1.1.1.363, 1.1.1.49), encoded by 1606__SBML_DOTASBML_DOT__peg_._1137.
Subsystem: pentose phosphate pathway (oxidative branch) I

- D-Arabinonate <=> H2O + 2-Dehydro-3-deoxy-D-xylonate in the cytosol. D-Arabinonate hydro-lyase (EC 4.2.1.5), encoded by 1606__SBML_DOTASBML_DOT__peg_._1068.
Subsystem: superpathway of pentose and pentitol degradation

- 2-Oxoglutarate + L-Leucine => L-Glutamate + 4MOP in the cytosol. L-Leucine:2-oxoglutarate aminotransferase (EC 2.6.1.42, 2.6.1.6, 2.6.1.67), no gene assigned.
- 2-Oxoglutarate + L-Isoleucine => L-Glutamate + 3MOP in the cytosol. L-Isoleucine:2-oxoglutarate aminotransferase (EC 2.6.1.42), no gene assigned.
Subsystem: Valine, leucine and isoleucine degradation

- NAD + CoA + 4MOP => NADH + CO2 + Isovaleryl-CoA in the cytosol. 4-methyl-2-oxopentanoate:NAD+ oxidoreductase (CoA-mehtylpropanoylating) (EC 1.2.1.25), no gene assigned.
Subsystem: L-leucine degradation I

- NAD + CoA + 3MOP => NADH + CO2 + 2-Methylbutyryl-CoA in the cytosol. (S)-3-methyl-2-oxopentanoate:NAD+ 2-oxidoreductase (CoA-methylbutanoylating) (EC 1.2.1.-, 1.2.1.25), no gene assigned.
Subsystem: L-isoleucine degradation I

- NADP + 2 PPi + H+ + Supraene => NADPH + 2 Farnesyldiphosphate in the cytosol. Squalene synthase (EC 2.5.1.21), no gene assigned.
Subsystem: superpathway of ergosterol biosynthesis I

- UDP-N-acetylglucosamine + Undecaprenylphosphate => UMP + Undecaprenyl diphospho N-acetyl-glucosamine in the cytosol. UDP-N-acetyl-D-glucosamine:undecaprenyl-phosphate N-acetyl-D-glucosamine phosphotransferase (EC 2.7.8.33), no gene assigned.
Subsystem: enterobacterial common antigen biosynthesis